# Non-homologous end-joining - Beijerinckiaceae bacterium MG08
KEGG pathway bbai03450
Organism: Beijerinckiaceae bacterium MG08 (Prokaryotes > Bacteria > Alphaproteobacteria > unclassified Beijerinckiaceae)
Derived from the reference map by orthology, which does not show that the pathway is active here.
Only part of this genome's gene assignments is listed here.
Class: Genetic Information Processing > Replication and repair

[Genes]
ligD (CU048_11655): bifunctional non-homologous end joining protein LigD [K01971; EC 6.5.1.1]
